One subsystem of blankName (saracardoso/Metabolic_Models), a genome-scale metabolic model of Homo sapiens: 21 reactions and 474 genes.

1. MAR08643, EC 3.1.1.1, 3.1.1.84, 3.1.1.56
   cocaine + H2O -> benzoate + ecgonine-methyl ester + H+  (cytosol)
   Genes: CES5A or CES3 or CES2 or CES1
   KEGG R06728; MetaNetX MNXR110488

2. MAR08645, EC 3.1.1.84
   cocaine + H2O -> benzoate + ecgonine-methyl ester + H+  (endoplasmic reticulum)
   Genes: CES2
   KEGG R06728; MetaNetX MNXR96850 Closed in the default model.

3. MAR09465, EC 3.2.1.10
   H2O + isomaltose -> 2 glucose  (extracellular)
   Genes: SI
   Evidence: PMID 17194452
   KEGG R01718; MetaNetX MNXR101625, MNXR107140 Closed in the default model.

4. MAR09474, EC 2.1.1.6
   hippurate + SAM -> H+ + O-methylhippurate + SAH  (cytosol)
   Genes: COMT or LRRC51 or TOMT
   Evidence: PMID 4436409
   MetaNetX MNXR103614 Closed in the default model.

5. MAR09483, EC 3.4.21.59
   2 H2O + kinetensin -> kinetensin 1-3 + kinetensin 4-8 + leucine  (extracellular)
   Genes: TPSD1 or TPSAB1 or TPSB2
   Evidence: PMID 1800960 Closed in the default model.

6. MAR09801, EC 2.7.1.81
   GTP + L-hydroxylysine <-> GDP + 5-Phosphonooxy-L-lysine  (cytosol)
   Genes: HYKK
   KEGG R03378; MetaNetX MNXR100675

7. MAR09807, EC 4.2.3.134
   H2O + 5-Phosphonooxy-L-lysine -> 2-aminoadipate 6-semialdehyde + H+ + NH3 + Pi  (cytosol)
   Genes: PHYKPL
   KEGG R10270; MetaNetX MNXR95619

8. MAR09556, EC 3.2.1.23
   H2O + lactose-6-phosphate -> lactose + Pi  (extracellular)
   Genes: LCT and GLB1L and GLB1 and TMPPE
   Evidence: PMID 3109378
   KEGG R01679; MetaNetX MNXR105332 Closed in the default model.

9. MAR09561
   H2O + retinyl palmitate -> H+ + palmitate + retinol  (extracellular)
   Genes: CLPS
   Evidence: PMID 10769148, 8017323
   KEGG R02368; MetaNetX MNXR125123

10. MAR09571, EC 2.3.2.2
   gamma-glutamyl-beta-cyanoalanine + H2O -> glutamate + H+ + L-3-cyanoalanine  (extracellular)
   Genes: GGT5 or GGT1 or GGTLC2 or GGT7 or GGT2P or GGT6 or GGTLC3
   Evidence: PMID 1968061
   KEGG R03970; MetaNetX MNXR105361 Closed in the default model.

11. MAR09572, EC 2.3.2.2
   glutamate + 2 H+ + L-3-cyanoalanine -> CO2 + gamma-glutamyl-3-aminopropiononitrile + H2O  (extracellular)
   Genes: GGT5 or GGT1 or GGTLC2 or GGT7 or GGT2P or GGT6 or GGTLC3
   Evidence: PMID 1968061
   KEGG R03971; MetaNetX MNXR105362, MNXR108560 Closed in the default model.

12. Formation of Alanylalanine, EC 6.3.2.4
   ATP + 2 D-alanine -> ADP + H+ + Pi + D-alanyl-D-alanine  (cytosol)
   Rhea 11225, 11224; KEGG R01150; MetaNetX MNXR95678 Closed in the default model.

13. Hydrolysis of Alanylalanine
   H2O + D-alanyl-D-alanine -> 2 alanine  (cytosol)
   Genes: CNDP2 or CNDP1
   Evidence: PMID 6993048, 4652039, 4919261, 20178671, 12473676
   MetaNetX MNXR95674 Closed in the default model.

14. MAR09488, EC 2.7.11.19
   2 [phosphorylase B] + 4 ATP -> [phosphorylase A] + 4 ADP  (cytosol)
   Genes: (PHKA1 and PHKB and PHKG1) or PHKA2 or CALM2 or PHKG2 or CALM3 or CALM1
   KEGG R00076; MetaNetX MNXR106377 Closed in the default model.

15. MAR09489, EC 3.1.3.17
   [phosphorylase A] + 4 H2O -> 2 [phosphorylase B] + 4 H+ + 4 Pi  (cytosol)
   KEGG R00077; MetaNetX MNXR106378 Closed in the default model.

16. MAR09493, EC 2.7.11.18
   MAM00190c + ATP -> [myosin light chain]-phosphate + ADP  (cytosol)
   Genes: MYLK or MYLK2 or OBSL1 or MYLK3 or MYLK4
   KEGG R03150; MetaNetX MNXR107985 Closed in the default model.

17. MAR09494, EC 3.1.3.53
   [myosin light chain]-phosphate + H2O -> MAM00190c + H+ + Pi  (cytosol)
   KEGG R03151; MetaNetX MNXR107986 Closed in the default model.

18. MAR09516, EC 3.1.3.43
   [pyruvate dehydrogenase (acetyl transferring)]-phosphate + H2O -> [pyruvate dehydrogenase (acetyl transferring)] + Pi  (cytosol)
   Genes: PDP1 or PDP2
   KEGG R03450; MetaNetX MNXR108180 Closed in the default model.

19. MAR09517, EC 2.7.11.2
   [pyruvate dehydrogenase (acetyl transferring)] + ATP -> [pyruvate dehydrogenase (acetyl transferring)]-phosphate + ADP + H+  (cytosol)
   Genes: PDK4 or PDK2 or PDK3 or PDK1
   KEGG R03449; MetaNetX MNXR108179 Closed in the default model.

20. MAR09577, EC 2.7.11.1, 2.7.11.8, 2.7.11.9, 2.7.11.10, 2.7.11.11, 2.7.11.12, 2.7.11.13, 2.7.11.17, 2.7.11.21, 2.7.11.22, 2.7.11.24, 2.7.11.25, 2.7.11.30, 2.7.12.1, 2.7.12.2
   [protein] + ATP -> ADP + phosphoprotein  (cytosol)
   Genes: (TGFBR1 and TGFBR2) or (IKBKB and CHUK) or (TRPM7 and TRPM6) or (CSNK2A2 and CSNK2A1) or (CDK8 and CDK19) or (RAF1 and BRAF) or CAMKK1 or PRKAR2B or MAP3K14 or MAP3K9 or CDKL3 or MARK4 or CDKL5 or CAMK1G or CDK11A or DYRK4 or MAP4K3 or MAP4K5 or CLK1 or PRKCH or VRK2 or MAP2K3 or DAPK2 or TRIO or MAPK9 or EIF2AK2 or CDK14 or CAMK2B or RIOK2 or CDK17 or WNK1 or HIPK2 or PKN2 or MAP2K4 or SLK or PRKCQ or CDK13 or PRKCZ or ROCK1 or MAST4 or MAPK6 or TESK2 or CSNK2A2 or CAMK2A or MAP4K4 or RPS6KA2 or MYO3B or PRKACA or RPS6KA6 or SPEG or MARK2 or STK10 or MAP3K13 or NUAK1 or MARK3 or MAP2K7 or PAK3 or ARAF or MKNK1 or MOK or STK17B or ULK2 or MAP3K4 or MAST2 or EIF2AK1 or NLK or AURKA or MAPKAPK5 or IRAK3 or MAP3K20 or MAP3K1 or MYO3A or SRPK1 or CDC7 or MAST3 or MKNK2 or MAPK1 or CDKL1 or VRK1 or RPS6KA5 or SGK2 or STK4 or CSNK2A1 or PAK5 or RIOK3 or PIM2 or CDK16 or STK24 or MAPK3 or SGK3 or RIPK2 or STK3 or MAP4K1 or DMPK or VRK3 or AURKC or DYRK1B or AKT2 or PRKD2 or MAST1 or CDK6 or PRKAG2 or LIMK1 or TESK1 or MAPK8 or BMPR1A or MAP3K8 or RPS6KB1 or PRKAR1A or MAP2K6 or MAPK10 or HIPK3 or CAMKK2 or MAK or MAPK14 or STK38 or CILK1 or PRP4K or TTK or CERT1 or CLK4 or CSNK1A1 or PRKAR2A or NEK11 or MAPKAPK3 or ACVR2B or NEK4 or ACVR1 or STK16 or PASK or STK25 or PRKD3 or AAK1 or MARK1 or AKT3 or CDK18 or NEK2 or RPS6KA1 or STK11 or SGK1 or NEK6 or NEK9 or MASTL or ACVR2A or CIT or PKN1 or CDK2 or ACVR1C or RIOK1 or GTF2F1 or STK35 or WNK4 or PRKCG or MAP2K2 or DYRK2 or PKMYT1 or EIF2AK4 or RIPK3 or PRKCSH or STK33 or PAK4 or MAP3K10 or PNCK or LATS1 or PRKAB2 or PRKAA1 or DSTYK or DCLK1 or CSNK1G2 or CDK7 or IRAK2 or CAMK1 or ROCK2 or ERN2 or STK26 or TAOK3 or SRPK2 or MAP3K7 or AMHR2 or CDK4 or ACVR1B or NEK3 or RPS6KC1 or CDK9 or PIM1 or RIPK1 or NEK1 or MAP2K5 or PAK6 or CDK15 or PRKG2 or BMPR1B or BMP2K or CDKL2 or ACVRL1 or MAP3K12 or TSSK4 or ULK3 or PDPK1 or MINK1 or CSNK1D or MAPK4 or HUNK or AKT1 or PLK4 or MAP3K6 or PRKACB or DYRK3 or MAP3K21 or CDC42BPA or CAMK2D or PLK2 or MYLK4 or TLK2 or CASK or TAF1 or PSKH2 or CAMK2G or PAK1 or ATM or CHEK1 or TAOK2 or LATS2 or CSNK1G3 or NEK7 or UHMK1 or CAMK4 or STK32B or PRKCA or LRRK1 or TNIK or TTN or CDK20 or MAPK13 or BUB1B or SMG1 or DYRK1A or PINK1 or PSKH1 or KALRN or PKN3 or BRSK1 or TAOK1 or SIK3 or NEK8 or RPS6KA4 or PRKAA2 or TSSK3 or MAPKAPK2 or HIPK1 or STK36 or NUAK2 or PRKCI or SNRK or PRKCD or STK17A or CDK5 or FASTK or PRKACG or WNK2 or MELK or STK32C or ILK or WEE1 or MAPK7 or PRKCB or PLK1 or CDK12 or DAPK3 or ULK4 or MAP4K2 or PBK or MLKL or MAP2K1 or CSNK1G1 or STK32A or BUB1 or MAP3K2 or SIK2 or CDK1 or DCLK2 or PRKCE or CDC42BPG or EIF2AK3 or TP53RK or MOS or OXSR1 or MAP3K11 or PLK3 or BRSK2 or ATR or RPS6KB2 or CLK2 or ULK1 or RPS6KA3 or TSSK6 or ERN1 or GAK or AURKB or CLK3 or CSNK1A1L or PAK2 or MAP3K15 or MAPK15 or LMTK1 or LIMK2 or CAMK1D or RIPK4 or TBK1 or CHEK2 or PRKX or IRAK1 or PRKD1 or SRPK3 or CDK10 or MAPK11 or PRKG1 or BCR or MAPK12 or PRKAR1B or SBK1 or LRRK2 or STK31 or PIK3R4 or WNK3 or DAPK1 or NEK5 or MAP3K5 or IRAK4 or PIM3 or TLK1 or STK39 or CDC42BPB or MAP3K3 or BMPR2 or WHR1 or CSNK2B or CDKL4 or TSSK2 or STK38L or TSSK1B or CSNK1E or WEE2 or CDK11B or CDK3 or PRKDC or IKBKE
   KEGG R00162; MetaNetX MNXR106414 Closed in the default model.

21. MAR09578, EC 3.1.3.16
   H2O + phosphoprotein -> [protein] + H+ + Pi  (cytosol)
   Genes: (PPP3CA and PPP3R1) or (PPP2R1A and PPP2CA) or (PPP2CB and PPP2R1A and PPP2R2A) or PPP5C or PHLPP2 or CTDP1 or PPP2R3A or PPP2R2C or DUSP13B or DUSP12 or PHLPP1 or SSH1 or PPEF1 or PPM1F or CDKN3 or PPM1A or PPP3CB or DUSP3 or PTPMT1 or DUSP16 or EPM2A or DUSP22 or PPM1G or PPP6C or PPP1R3C or DUSP1 or DUSP4 or PPP3CC or RPAP2 or STYXL1 or DUSP9 or PPP1R1B or ILKAP or DUSP26 or PPP1R1A or PPP2R1B or PPM1B or DUSP5 or DUSP6 or SSH2 or DUSP10 or DUSP11 or CTDSP1 or CTDSPL or DUSP15 or PPP4C or PPP1R3A or PPEF2 or PPP2R2B or DUSP2 or DUSP23 or SSU72 or DUSP19 or PPM1K or DUSP7 or PPM1M or UBLCP1 or DUSP18 or PPP2R3B or PPM1D or PPP1CA or SSH3 or PPM1E or CTDSP2 or PPP1R2 or DUSP8 or PPP1CC or PPP3R2 or DUSP28 or DUSP29 or DUSP21 or STYXL2 or PPP1CB or PGAM5 or DUSP14
   KEGG R00164; MetaNetX MNXR106415 Closed in the default model.

Subsystem: Isolated